Fatty acid elongation in Peptoniphilus duerdenii ATCC BAA-1640
Subsystem of 862517.3 (emmamglass/ProbioticsAndWomensHealth), a genome-scale metabolic model of Peptoniphilus duerdenii ATCC BAA-1640. It holds 7 reactions and 2 genes.
The model file names no subsystems; reactions are grouped by the subsystem or pathway that their identifiers have in BiGG, VMH, KEGG or MetaCyc, so a group may be only a fragment of its pathway.
Gene identifiers with a prefix, such as phar:NCTC13077_00445, appear to be sequence matches in KEGG and can belong to other species.

reaction | equation | compartment | EC | gene rule | PMID
Acetyl-Coa C-Acyltransferase, Putative / 3-Ketoacyl-Coa Thiolase, Putative | Acetyl-CoA + Butyryl-CoA <=> 3-Oxohexanoyl-CoA + CoA | cytosol | 2.3.1.16, 2.3.1.9 | phar:NCTC13077_00445 | -
Enoyl-Coa Hydratase (C8:0) | (S)-Hydroxyoctanoyl-CoA <=> H2O + (2E)-Octenoyl-CoA | cytosol | 4.2.1.17, 4.2.1.74 | aad:TC41_1394 | -
Enoyl-Coa Hydratase (C6:0) | (S)-Hydroxyhexanoyl-CoA <=> H2O + (2E)-Hexenoyl-CoA | cytosol | 4.2.1.-, 4.2.1.17, 4.2.1.74 | aad:TC41_1394 | -
Enoyl-Coa Hydratase (C14:0) | (S)-3-Hydroxytetradecanoyl-CoA <=> H2O + (2E)-Tetradecenoyl-CoA | cytosol | 4.2.1.17, 4.2.1.74 | aad:TC41_1394 | -
Enoyl-Coa Hydratase (C12:0) | (S)-3-Hydroxydodecanoyl-CoA <=> H2O + (2E)-Dodecenoyl-CoA | cytosol | 4.2.1.17, 4.2.1.74 | aad:TC41_1394 | -
Enoyl-Coa Hydratase (C10:0) | (S)-Hydroxydecanoyl-CoA <=> H2O + (2E)-Decenoyl-CoA | cytosol | 4.2.1.17, 4.2.1.74 | aad:TC41_1394 | -
Enoyl-Coa Hydratase (C16:0) | (S)-3-Hydroxyhexadecanoyl-CoA <=> H2O + (2E)-Hexadecenoyl-CoA | cytosol | 4.2.1.17, 4.2.1.74 | aad:TC41_1394 | -